Tyrosine metabolism in Streptococcus pneumoniae GA56113
Subsystem of AGORA2 Streptococcus pneumoniae GA56113, a genome-scale metabolic model of Streptococcus pneumoniae GA56113, version 2.01. It holds 3 reactions and 5 genes.

1. prephenate dehydrogenase (PPND), EC 1.3.1.12
   NAD+ + Prephenate => 3-(4-hydroxyphenyl)pyruvate + CO2 + NADH  (cytosol)
   Genes: 1105116.3.1354_15.peg
   MetaNetX MNXR4402

2. Tyrosine Transaminase (TYRTA), EC 2.6.1.1, 2.6.1.5, 2.6.1.57, 2.6.1.9
   2-Oxoglutarate + L-tyrosine <=> 3-(4-hydroxyphenyl)pyruvate + L-glutamate  (cytosol)
   Genes: 1105116.3.1079_20.peg or 1105116.3.1522_21.peg or 1105116.3.29_18.peg
   KEGG R00734; MetaNetX MNXR105000

3. PrephenateNADP+ oxidoreductase(decarboxylating) (PPND2), EC 1.3.1.13
   NADP+ + Prephenate => 3-(4-hydroxyphenyl)pyruvate + CO2 + NADPH  (cytosol)
   Genes: CN22_RS09800
   MetaNetX MNXR4403

Genes: 1105116.3.1354_15.peg, CN22_RS09800, 1105116.3.1079_20.peg, 1105116.3.1522_21.peg, 1105116.3.29_18.peg